One subsystem of SRR9222101.asm1 (Gibbons-Lab/2021_microbiome_course_data), a genome-scale metabolic model of an organism or community that the file does not name: 29 reactions and 37 genes.
The model file names no subsystems; reactions are grouped by the subsystem or pathway that their identifiers have in BiGG, VMH, KEGG or MetaCyc, so a group may be only a fragment of its pathway.

1. 6-phospho-beta-glucosidase, EC 3.2.1.86
   H2O + Salicin 6-phosphate <=> 2-(Hydroxymethyl)phenol + D-Glucose 6-phosphate  (cytosol)
   Genes: k141_70_15

2. Glucose-6-phosphate phosphatase, EC 3.1.3.58, 3.1.3.9
   D-Glucose 6-phosphate + H2O => D-Glucose + Phosphate  (cytosol)
   Genes: k141_38_8 or k141_49_47

3. GalMr_2
   Alpha D-glucose <=> D-Glucose  (cytosol)

4. Hexokinase (D-glucose:ATP), EC 2.7.1.1, 2.7.1.2
   ATP + D-Glucose => ADP + D-Glucose 6-phosphate + H+  (cytosol)
   Genes: k141_77_360

5. Glucose-6-phosphate isomerase, EC 5.3.1.9
   D-Glucose 6-phosphate <=> D-Fructose 6-phosphate  (cytosol)
   Genes: k141_21_24 or k141_5_75

6. Fructose 6-phosphate aldolase, EC 4.1.2
   D-Fructose 6-phosphate <=> Dihydroxyacetone + Glyceraldehyde 3-phosphate  (cytosol)
   Genes: k141_81_4

7. Fructose-bisphosphate aldolase, EC 4.1.2.13
   D-Fructose 1,6-bisphosphate <=> Dihydroxyacetone phosphate + Glyceraldehyde 3-phosphate  (cytosol)
   Genes: k141_45_92 or k141_45_93 or k141_57_11 or k141_81_42 or k141_9_119

8. Triose-phosphate isomerase, EC 5.3.1.1
   Dihydroxyacetone phosphate <=> Glyceraldehyde 3-phosphate  (cytosol)
   Genes: k141_37_33 or k141_37_34

9. Glyceraldehyde-3-phosphate dehydrogenase, EC 1.2.1.12, 1.2.1.59
   Glyceraldehyde 3-phosphate + NAD+ + Phosphate <=> 3-Phospho-D-glyceroyl phosphate + H+ + NADH  (cytosol)
   Genes: k141_24_46

10. Glyceraldehyde-3-phosphate dehydrogenase (NAD(P)+) (phosphorylating), EC 1.2.1.13, 1.2.1.59
   3-Phospho-D-glyceroyl phosphate + H+ + NADPH => Glyceraldehyde 3-phosphate + NADP+ + Phosphate  (cytosol)
   Genes: k141_24_46

11. Phosphoglycerate kinase, EC 2.7.2.3
   3-Phospho-D-glycerate + ATP <=> 3-Phospho-D-glyceroyl phosphate + ADP  (cytosol)
   Genes: k141_37_34

12. Glucose 6 phosphate isomerase, EC 5.3.1.9
   Beta D glucose 6 phosphate <=> D-Fructose 6-phosphate  (cytosol)
   Genes: k141_21_24

13. Phosphofructokinase, EC 2.7.1.11
   ATP + D-Fructose 6-phosphate => ADP + D-Fructose 1,6-bisphosphate + H+  (cytosol)
   Genes: k141_21_51 or k141_77_364

14. Fructose-bisphosphatase, EC 3.1.3.11
   D-Fructose 1,6-bisphosphate + H2O => D-Fructose 6-phosphate + Phosphate  (cytosol)
   Genes: k141_13_44

15. Glucose-6-phosphateisomerase,glycosome
   Alpha-D-glucose 6 phosphate <=> D-Fructose 6-phosphate  (cytosol)
   Genes: k141_21_24

16. Alcohol dehydrogenase (ethanol, NADP), EC 1.1.1.1, 1.1.1.184, 1.1.1.2, 1.1.1.21, 1.1.1.71
   Ethanol + NADP+ <=> Acetaldehyde + H+ + NADPH  (cytosol)
   Genes: k141_52_20

17. Enolase, EC 4.2.1.11
   D-Glycerate 2-phosphate <=> H2O + Phosphoenolpyruvate  (cytosol)
   Genes: k141_24_57

18. Pyruvate kinase, EC 2.7.1.40
   ADP + H+ + Phosphoenolpyruvate => ATP + Pyruvate  (cytosol)
   Genes: k141_13_6 or k141_21_19 or k141_77_363

19. L-lactate dehydrogenase, EC 1.1.1.27
   L-Lactate + NAD+ <=> H+ + NADH + Pyruvate  (cytosol)
   Genes: k141_67_80 or k141_81_17

20. Pyruvate dehydrogenase, EC 1.2.1.51, 1.2.4.1, 1.8.1.4, 2.3.1.12
   CoA + NAD+ + Pyruvate => Acetyl-CoA + CO2 + NADH  (cytosol)
   Genes: k141_18_22 or k141_40_42

21. Pyruvate-ferredoxin oxidoreductase, EC 1.2.7.1, 1.2.7.11
   CoA + 2 Oxidized ferredoxin + Pyruvate => Acetyl-CoA + CO2 + 2 Reduced ferredoxin + H+  (cytosol)
   Genes: k141_13_32

22. Phosphoenolpyruvate synthase, EC 2.7.9.2
   ATP + H2O + Pyruvate => AMP + 2 H+ + Phosphoenolpyruvate + Phosphate  (cytosol)
   Genes: k141_21_20

23. Glucose-1-phosphatase, EC 3.1.3.10
   D-Glucose 1-phosphate + H2O => D-Glucose + Phosphate  (cytosol)
   Genes: k141_13_44 or k141_21_56

24. Glucose-1-phosphate adenylyltransferase, EC 2.7.7.27
   ATP + D-Glucose 1-phosphate + H+ => ADPglucose + Diphosphate  (cytosol)
   Genes: k141_37_46 or k141_37_47 or (k141_37_46 and k141_37_47)

25. Glucokinase/hexokinase (glc-A)
   ATP + Alpha D-glucose => ADP + Alpha-D-glucose 6 phosphate + H+  (cytosol)
   Genes: k141_77_360

26. Phosphoglucomutase, EC 5.4.2.2, 5.4.2.5
   D-Glucose 1-phosphate <=> Alpha-D-glucose 6 phosphate  (cytosol)
   Genes: k141_70_45

27. Phosphoglycerate mutase, EC 5.4.2.1, 5.4.2.11, 5.4.2.12
   D-Glycerate 2-phosphate <=> 3-Phospho-D-glycerate  (cytosol)
   Genes: k141_30_22 or k141_62_69

28. 1,4-alpha-glucan branching enzyme (glycogen -> bglycogen), EC 2.4.1.18
   Glycogen C6H10O5 => Branching glycogen  (cytosol)
   Genes: k141_70_47

29. Glycogen debranching enzyme (bglycogen -> glycogen), EC 2.4.1.18
   Branching glycogen => Glycogen C6H10O5  (cytosol)
   Genes: k141_24_13

Subsystem: Glycolysis / Gluconeogenesis